Pathway: Biosynthesis of secondary metabolites - Jiella pelagia (part 1 of 2)
KEGG pathway jie01110
Organism: Jiella pelagia (Prokaryotes > Bacteria > Alphaproteobacteria > Jiella)
Derived from the reference map by orthology, which does not show that the pathway is active here.
Only part of this genome's gene assignments is listed here.
Class: Pathway map

## Threonine biosynthesis, aspartate => homoserine => threonine (module M00018, complete in this genome)
Step 1: L-Aspartate <=> 4-Phospho-L-aspartate. ATP + L-Aspartate <=> ADP + 4-Phospho-L-aspartate (R00480, EC 2.7.2.4). Catalysed by aspartate kinase: OH818_11155.
Step 2: 4-Phospho-L-aspartate <=> L-Aspartate 4-semialdehyde. L-Aspartate 4-semialdehyde + Orthophosphate + NADP+ <=> 4-Phospho-L-aspartate + NADPH + H+ (R02291, EC 1.2.1.11). Catalysed by aspartate-semialdehyde dehydrogenase: OH818_09440.
Step 3: L-Aspartate 4-semialdehyde <=> L-Homoserine. L-Homoserine + NAD+ <=> L-Aspartate 4-semialdehyde + NADH + H+ (R01773, EC 1.1.1.3). Catalysed by homoserine dehydrogenase: OH818_02680. Alternatively: L-Homoserine + NADP+ <=> L-Aspartate 4-semialdehyde + NADPH + H+ (R01775, EC 1.1.1.3). Catalysed by homoserine dehydrogenase: OH818_02680.
Step 4: L-Homoserine <=> O-Phospho-L-homoserine. ATP + L-Homoserine <=> ADP + O-Phospho-L-homoserine (R01771, EC 2.7.1.39). Catalysed by homoserine kinase type II: OH818_14210.
Step 5: O-Phospho-L-homoserine <=> L-Threonine. O-Phospho-L-homoserine + H2O <=> L-Threonine + Orthophosphate (R01466, EC 4.2.3.1). Catalysed by threonine synthase: thrC (OH818_14260).

## Cysteine biosynthesis, serine => cysteine (module M00021, complete in this genome)
Step 1: L-Serine <=> O-Acetyl-L-serine. L-Serine + Acetyl-CoA <=> O-Acetyl-L-serine + CoA (R00586, EC 2.3.1.30). Catalysed by serine O-acetyltransferase: cysE (OH818_17040).
Step 2: O-Acetyl-L-serine + Hydrogen sulfide <=> L-Cysteine. O-Acetyl-L-serine + Hydrogen sulfide <=> L-Cysteine + Acetate (R00897, EC 2.5.1.47). Catalysed by cysteine synthase: OH818_09625.

## Heme biosynthesis, plants and bacteria, glutamate => heme (module M00121, partly present)
Step 1: L-Glutamate <=> L-Glutamyl-tRNA(Glu). tRNA(Glu) + L-Glutamate + ATP <=> L-Glutamyl-tRNA(Glu) + Diphosphate + AMP (R05578, EC 6.1.1.17). Catalysed by glutamyl-tRNA synthetase: gltX (OH818_08360).
Step 2: L-Glutamyl-tRNA(Glu) <=> (S)-4-Amino-5-oxopentanoate. Reaction R04109.
Step 3: (S)-4-Amino-5-oxopentanoate <=> 5-Aminolevulinate. 5-Aminolevulinate <=> (S)-4-Amino-5-oxopentanoate (R02272, EC 5.4.3.8). Catalysed by glutamate-1-semialdehyde 2,1-aminomutase: OH818_19255.
Step 4: 5-Aminolevulinate <=> Porphobilinogen. 2 5-Aminolevulinate <=> Porphobilinogen + 2 H2O (R00036, EC 4.2.1.24). Catalysed by porphobilinogen synthase: hemB (OH818_12400).
Step 5: Porphobilinogen <=> Hydroxymethylbilane. 4 Porphobilinogen + H2O <=> Hydroxymethylbilane + 4 Ammonia (R00084, EC 2.5.1.61). Catalysed by hydroxymethylbilane synthase: hemC (OH818_23320).
Step 6: Hydroxymethylbilane <=> Uroporphyrinogen III. Reaction R03165.
Step 7: Uroporphyrinogen III <=> Coproporphyrinogen III. Uroporphyrinogen III <=> Coproporphyrinogen III + 4 CO2 (R03197, EC 4.1.1.37). Catalysed by uroporphyrinogen decarboxylase: hemE (OH818_11500).
Step 8: Coproporphyrinogen III <=> Protoporphyrinogen IX. Coproporphyrinogen III + Oxygen <=> Protoporphyrinogen IX + 2 CO2 + 2 H2O (R03220, EC 1.3.3.3). Catalysed by coproporphyrinogen III oxidase: hemF (OH818_21305). Alternatively: Coproporphyrinogen III + 2 S-Adenosyl-L-methionine <=> Protoporphyrinogen IX + 2 CO2 + 2 L-Methionine + 2 5'-Deoxyadenosine (R06895, EC 1.3.98.3). Catalysed by oxygen-independent coproporphyrinogen III oxidase: hemN (OH818_16460).
Step 9: Protoporphyrinogen IX => Protoporphyrin. Protoporphyrinogen IX + 3 Acceptor <=> Protoporphyrin + 3 Reduced acceptor (R12605, EC 1.3.99.-). Catalysed by protoporphyrinogen IX oxidase: hemJ (OH818_11505).
Step 10: Protoporphyrin <=> Heme. Protoporphyrin + Fe2+ <=> Heme + 2 H+ (R00310, EC 4.98.1.1). Catalysed by protoporphyrin/coproporphyrin ferrochelatase: hemH (OH818_05680).

## Lysine biosynthesis, DAP aminotransferase pathway, aspartate => lysine (module M00527, partly present)
Step 1: L-Aspartate <=> 4-Phospho-L-aspartate. Reaction R00480 (OH818_11155), as in step 1 of module M00018.
Step 2: 4-Phospho-L-aspartate <=> L-Aspartate 4-semialdehyde. Reaction R02291 (OH818_09440), as in step 2 of module M00018.
Step 3: L-Aspartate 4-semialdehyde <=> (2S,4S)-4-Hydroxy-2,3,4,5-tetrahydrodipicolinate. L-Aspartate 4-semialdehyde + Pyruvate <=> (2S,4S)-4-Hydroxy-2,3,4,5-tetrahydrodipicolinate + H2O (R10147, EC 4.3.3.7). Catalysed by 4-hydroxy-tetrahydrodipicolinate synthase: dapA (OH818_06875), OH818_14700, OH818_23955.
Step 4: (2S,4S)-4-Hydroxy-2,3,4,5-tetrahydrodipicolinate <=> 2,3,4,5-Tetrahydrodipicolinate. 2,3,4,5-Tetrahydrodipicolinate + NAD+ + H2O <=> (2S,4S)-4-Hydroxy-2,3,4,5-tetrahydrodipicolinate + NADH + H+ (R04198, EC 1.17.1.8). Catalysed by 4-hydroxy-tetrahydrodipicolinate reductase: dapB (OH818_07245). Alternatively: 2,3,4,5-Tetrahydrodipicolinate + NADP+ + H2O <=> (2S,4S)-4-Hydroxy-2,3,4,5-tetrahydrodipicolinate + NADPH + H+ (R04199, EC 1.17.1.8). Catalysed by 4-hydroxy-tetrahydrodipicolinate reductase: dapB.
Step 5: 2,3,4,5-Tetrahydrodipicolinate <=> LL-2,6-Diaminoheptanedioate. Reaction R07613.
Step 6: LL-2,6-Diaminoheptanedioate <=> meso-2,6-Diaminoheptanedioate (R02735, EC 5.1.1.7). Catalysed by diaminopimelate epimerase: dapF (OH818_10115).
Step 7: meso-2,6-Diaminoheptanedioate <=> L-Lysine. meso-2,6-Diaminoheptanedioate <=> L-Lysine + CO2 (R00451, EC 4.1.1.20). Catalysed by diaminopimelate decarboxylase: lysA (OH818_05350).

## Histidine biosynthesis, PRPP => histidine (module M00026, partly present)
Step 1: 5-Phospho-alpha-D-ribose 1-diphosphate <=> 1-(5-Phospho-D-ribosyl)-ATP. 1-(5-Phospho-D-ribosyl)-ATP + Diphosphate <=> ATP + 5-Phospho-alpha-D-ribose 1-diphosphate (R01071, EC 2.4.2.17). Catalysed by ATP phosphoribosyltransferase: hisG (OH818_09465); ATP phosphoribosyltransferase regulatory subunit: OH818_09470.
Step 2: 1-(5-Phospho-D-ribosyl)-ATP <=> Phosphoribosyl-AMP. 1-(5-Phospho-D-ribosyl)-ATP + H2O <=> Phosphoribosyl-AMP + Diphosphate (R04035, EC 3.6.1.31). Catalysed by phosphoribosyl-ATP pyrophosphohydrolase: OH818_10995.
Step 3: Phosphoribosyl-AMP <=> 5-(5-Phospho-D-ribosylaminoformimino)-1-(5-phosphoribosyl)-imidazole-4-carboxamide. Phosphoribosyl-AMP + H2O <=> 5-(5-Phospho-D-ribosylaminoformimino)-1-(5-phosphoribosyl)-imidazole-4-carboxamide (R04037, EC 3.5.4.19). Catalysed by phosphoribosyl-AMP cyclohydrolase: hisI (OH818_22425).
Step 4: 5-(5-Phospho-D-ribosylaminoformimino)-1-(5-phosphoribosyl)-imidazole-4-carboxamide <=> N-(5'-Phospho-D-1'-ribulosylformimino)-5-amino-1-(5''-phospho-D-ribosyl)-4-imidazolecarboxamide. Reaction R04640.
Step 5: N-(5'-Phospho-D-1'-ribulosylformimino)-5-amino-1-(5''-phospho-D-ribosyl)-4-imidazolecarboxamide <=> D-erythro-1-(Imidazol-4-yl)glycerol 3-phosphate. N-(5'-Phospho-D-1'-ribulosylformimino)-5-amino-1-(5''-phospho-D-ribosyl)-4-imidazolecarboxamide + L-Glutamine <=> D-erythro-1-(Imidazol-4-yl)glycerol 3-phosphate + 1-(5'-Phosphoribosyl)-5-amino-4-imidazolecarboxamide + L-Glutamate (R04558, EC 4.3.2.10). Catalysed by imidazole glycerol-phosphate synthase subunit HisH: hisH (OH818_10590).
Step 6: D-erythro-1-(Imidazol-4-yl)glycerol 3-phosphate <=> 3-(Imidazol-4-yl)-2-oxopropyl phosphate. D-erythro-1-(Imidazol-4-yl)glycerol 3-phosphate <=> 3-(Imidazol-4-yl)-2-oxopropyl phosphate + H2O (R03457, EC 4.2.1.19). Catalysed by imidazoleglycerol-phosphate dehydratase: hisB (OH818_10580).
Step 7: 3-(Imidazol-4-yl)-2-oxopropyl phosphate <=> L-Histidinol phosphate. L-Histidinol phosphate + 2-Oxoglutarate <=> 3-(Imidazol-4-yl)-2-oxopropyl phosphate + L-Glutamate (R03243, EC 2.6.1.9). Catalysed by histidinol-phosphate aminotransferase: OH818_14060, hisC (OH818_27785).
Step 8: L-Histidinol phosphate <=> L-Histidinol. L-Histidinol phosphate + H2O <=> L-Histidinol + Orthophosphate (R03013, EC 3.1.3.15). Catalysed by histidinol-phosphatase: hisN (OH818_13000).
Step 9: L-Histidinol <=> L-Histidinal. Reaction R03012.
Step 10: L-Histidinal <=> L-Histidine. Reaction R01163.

## Valine/isoleucine biosynthesis, pyruvate => valine / 2-oxobutanoate => isoleucine (module M00019, partly present)
Step 1: Pyruvate <=> (S)-2-Acetolactate. (S)-2-Acetolactate + CO2 <=> 2 Pyruvate (R00226, EC 2.2.1.6). Catalysed by acetolactate synthase I/II/III large subunit: OH818_05030, OH818_23550, OH818_25700; acetolactate synthase I/III small subunit: ilvN (OH818_05025).
Step 2: (S)-2-Acetolactate <=> 3-Hydroxy-3-methyl-2-oxobutanoic acid. Reaction R05071.
Step 3: 3-Hydroxy-3-methyl-2-oxobutanoic acid <=> (R)-2,3-Dihydroxy-3-methylbutanoate. Reaction R04440.
Step 4: (R)-2,3-Dihydroxy-3-methylbutanoate <=> 3-Methyl-2-oxobutanoic acid. (R)-2,3-Dihydroxy-3-methylbutanoate <=> 3-Methyl-2-oxobutanoic acid + H2O (R04441, EC 4.2.1.9). Catalysed by dihydroxy-acid dehydratase: ilvD (OH818_02555).
Step 5: 3-Methyl-2-oxobutanoic acid <=> L-Valine. L-Valine + 2-Oxoglutarate <=> 3-Methyl-2-oxobutanoic acid + L-Glutamate (R01214, EC 2.6.1.42). Catalysed by branched-chain amino acid aminotransferase: OH818_15705, OH818_15920, OH818_22700.
Step 6: New starting compound: 2-Oxobutanoate <=> (S)-2-Aceto-2-hydroxybutanoate. Pyruvate + 2-Oxobutanoate <=> (S)-2-Aceto-2-hydroxybutanoate + CO2 (R08648, EC 2.2.1.6). Catalysed by acetolactate synthase I/II/III large subunit: OH818_05030, OH818_23550, OH818_25700; acetolactate synthase I/III small subunit: ilvN.
Step 7: (S)-2-Aceto-2-hydroxybutanoate <=> (R)-3-Hydroxy-3-methyl-2-oxopentanoate. Reaction R05069.
Step 8: (R)-3-Hydroxy-3-methyl-2-oxopentanoate <=> (R)-2,3-Dihydroxy-3-methylpentanoate. Reaction R05068.
Step 9: (R)-2,3-Dihydroxy-3-methylpentanoate <=> (S)-3-Methyl-2-oxopentanoic acid. (R)-2,3-Dihydroxy-3-methylpentanoate <=> (S)-3-Methyl-2-oxopentanoic acid + H2O (R05070, EC 4.2.1.9). Catalysed by dihydroxy-acid dehydratase: ilvD.
Step 10: (S)-3-Methyl-2-oxopentanoic acid <=> L-Isoleucine. L-Isoleucine + 2-Oxoglutarate <=> (S)-3-Methyl-2-oxopentanoic acid + L-Glutamate (R02199, EC 2.6.1.42). Catalysed by branched-chain amino acid aminotransferase: OH818_15705, OH818_15920, OH818_22700.

## Shikimate pathway, phosphoenolpyruvate + erythrose-4P => chorismate (module M00022, partly present)
Step 1: Phosphoenolpyruvate + D-Erythrose 4-phosphate <=> 2-Dehydro-3-deoxy-D-arabino-heptonate 7-phosphate. Reaction R01826.
Step 2: 2-Dehydro-3-deoxy-D-arabino-heptonate 7-phosphate <=> 3-Dehydroquinate. Reaction R03083.
Step 3: 3-Dehydroquinate <=> 3-Dehydroshikimate. 3-Dehydroquinate <=> 3-Dehydroshikimate + H2O (R03084, EC 4.2.1.10). Catalysed by 3-dehydroquinate dehydratase II: aroQ (OH818_23360).
Step 4: 3-Dehydroshikimate <=> Shikimate. Shikimate + NADP+ <=> 3-Dehydroshikimate + NADPH + H+ (R02413, EC 1.1.1.25). Catalysed by shikimate dehydrogenase: OH818_11490.
Step 5: Shikimate <=> Shikimate 3-phosphate. ATP + Shikimate <=> ADP + Shikimate 3-phosphate (R02412, EC 2.7.1.71). Catalysed by shikimate kinase: OH818_08905.
Step 6: Shikimate 3-phosphate <=> 5-O-(1-Carboxyvinyl)-3-phosphoshikimate. Phosphoenolpyruvate + Shikimate 3-phosphate <=> Orthophosphate + 5-O-(1-Carboxyvinyl)-3-phosphoshikimate (R03460, EC 2.5.1.19). Catalysed by 3-phosphoshikimate 1-carboxyvinyltransferase: aroA (OH818_07475).
Step 7: 5-O-(1-Carboxyvinyl)-3-phosphoshikimate <=> Chorismate. 5-O-(1-Carboxyvinyl)-3-phosphoshikimate <=> Chorismate + Orthophosphate (R01714, EC 4.2.3.5). Catalysed by chorismate synthase: aroC (OH818_18460).

## Ornithine-ammonia cycle (module M00978, partly present)
Step 1: Ammonia <=> L-Glutamine. ATP + L-Glutamate + Ammonia <=> ADP + Orthophosphate + L-Glutamine (R00253, EC 6.3.1.2). Catalysed by glutamine synthetase: OH818_20040, OH818_23455, glnT (OH818_23845).
Step 2: L-Glutamine <=> Carbamoyl phosphate. 2 ATP + L-Glutamine + HCO3- + H2O <=> 2 ADP + Orthophosphate + L-Glutamate + Carbamoyl phosphate (R00575, EC 6.3.5.5). Catalysed by carbamoyl-phosphate synthase small subunit: carA (OH818_27275).
Step 3: Carbamoyl phosphate <=> L-Citrulline. Carbamoyl phosphate + L-Ornithine <=> Orthophosphate + L-Citrulline (R01398, EC 2.1.3.3). Catalysed by ornithine carbamoyltransferase: argF (OH818_15190).
Step 4: L-Citrulline <=> N-(L-Arginino)succinate. ATP + L-Citrulline + L-Aspartate <=> AMP + Diphosphate + N-(L-Arginino)succinate (R01954, EC 6.3.4.5). Catalysed by argininosuccinate synthase: OH818_16250.
Step 5: N-(L-Arginino)succinate <=> L-Arginine. N-(L-Arginino)succinate <=> Fumarate + L-Arginine (R01086, EC 4.3.2.1). Catalysed by argininosuccinate lyase: argH (OH818_05360).
Step 6: L-Arginine <=> CO2 + Ammonia. Reaction R13308.

## Pantothenate biosynthesis, valine/L-aspartate => pantothenate (module M00119, partly present)
Step 1: L-Valine <=> 3-Methyl-2-oxobutanoic acid. Reaction R01214 (OH818_15705, OH818_15920, OH818_22700), as in step 5 of module M00019.
Step 2: 3-Methyl-2-oxobutanoic acid <=> 2-Dehydropantoate. 5,10-Methylenetetrahydrofolate + 3-Methyl-2-oxobutanoic acid + H2O <=> Tetrahydrofolate + 2-Dehydropantoate (R01226, EC 2.1.2.11). Catalysed by 3-methyl-2-oxobutanoate hydroxymethyltransferase: panB (OH818_06775), panB (OH818_27610).
Step 3: 2-Dehydropantoate <=> (R)-Pantoate. (R)-Pantoate + NADP+ <=> 2-Dehydropantoate + NADPH + H+ (R02472, EC 1.1.1.169). Catalysed by 2-dehydropantoate 2-reductase: OH818_27820.
Step 4: New starting compound: L-Aspartate <=> beta-Alanine. Reaction R00489.
Step 5: (R)-Pantoate + beta-Alanine <=> Pantothenate. ATP + (R)-Pantoate + beta-Alanine <=> AMP + Diphosphate + Pantothenate (R02473, EC 6.3.2.1). Catalysed by pantoate--beta-alanine ligase: panC (OH818_06780).

## C5 isoprenoid biosynthesis, non-mevalonate pathway (module M00096, partly present)
Step 1: D-Glyceraldehyde 3-phosphate + Pyruvate <=> 1-Deoxy-D-xylulose 5-phosphate. Reaction R05636.
Step 2: 1-Deoxy-D-xylulose 5-phosphate <=> 2-C-Methyl-D-erythritol 4-phosphate. Reaction R05688.
Step 3: 2-C-Methyl-D-erythritol 4-phosphate <=> 4-(Cytidine 5'-diphospho)-2-C-methyl-D-erythritol. 2-C-Methyl-D-erythritol 4-phosphate + CTP <=> 4-(Cytidine 5'-diphospho)-2-C-methyl-D-erythritol + Diphosphate (R05633, EC 2.7.7.60). Catalysed by 2-C-methyl-D-erythritol 4-phosphate cytidylyltransferase / 2-C-methyl-D-erythritol 2,4-cyclodiphosphate synthase: OH818_25935.
Step 4: 4-(Cytidine 5'-diphospho)-2-C-methyl-D-erythritol <=> 2-Phospho-4-(cytidine 5'-diphospho)-2-C-methyl-D-erythritol. 4-(Cytidine 5'-diphospho)-2-C-methyl-D-erythritol + ATP <=> 2-Phospho-4-(cytidine 5'-diphospho)-2-C-methyl-D-erythritol + ADP (R05634, EC 2.7.1.148). Catalysed by 4-diphosphocytidyl-2-C-methyl-D-erythritol kinase: OH818_09055.
Step 5: 2-Phospho-4-(cytidine 5'-diphospho)-2-C-methyl-D-erythritol <=> 2-C-Methyl-D-erythritol 2,4-cyclodiphosphate. 2-Phospho-4-(cytidine 5'-diphospho)-2-C-methyl-D-erythritol <=> 2-C-Methyl-D-erythritol 2,4-cyclodiphosphate + CMP (R05637, EC 4.6.1.12). Catalysed by 2-C-methyl-D-erythritol 4-phosphate cytidylyltransferase / 2-C-methyl-D-erythritol 2,4-cyclodiphosphate synthase: OH818_25935.
Step 6: 2-C-Methyl-D-erythritol 2,4-cyclodiphosphate <=> 1-Hydroxy-2-methyl-2-butenyl 4-diphosphate. Reaction R08689 or R10859.
Step 7: 1-Hydroxy-2-methyl-2-butenyl 4-diphosphate <=> Isopentenyl diphosphate. 1-Hydroxy-2-methyl-2-butenyl 4-diphosphate + 2 Reduced ferredoxin + 2 H+ <=> Isopentenyl diphosphate + 2 Oxidized ferredoxin + H2O (R05884, EC 1.17.7.4). Catalysed by 4-hydroxy-3-methylbut-2-en-1-yl diphosphate reductase: ispH (OH818_14205).
Step 8: Isopentenyl diphosphate <=> Dimethylallyl diphosphate. Reaction R01123.

## Trehalose biosynthesis, D-glucose-1P => trehalose (module M00565, partly present)
Step 1: D-Glucose 1-phosphate <=> ADP-glucose. Reaction R00948.
Step 2: ADP-glucose <=> Amylose. ADP-glucose + Amylose <=> ADP + Amylose (R02421, EC 2.4.1.21). Catalysed by starch synthase: glgA (OH818_05750).
Step 3: Amylose <=> Starch (R02110, EC 2.4.1.18). Catalysed by 1,4-alpha-glucan branching enzyme: glgB (OH818_15365).
Step 4: Starch <=> Maltodextrin. Reaction R11261.
Step 5: Maltodextrin <=> 1-alpha-D-[(1->4)-alpha-D-Glucosyl](n-1)-alpha-D-glucopyranoside (R01824, EC 5.4.99.15). Catalysed by (1->4)-alpha-D-glucan 1-alpha-D-glucosylmutase: treY (OH818_15425).
Step 6: 1-alpha-D-[(1->4)-alpha-D-Glucosyl](n-1)-alpha-D-glucopyranoside <=> alpha,alpha-Trehalose. 1-alpha-D-[(1->4)-alpha-D-Glucosyl](n-1)-alpha-D-glucopyranoside + H2O <=> alpha,alpha-Trehalose + Maltodextrin (R11256, EC 3.2.1.141). Catalysed by maltooligosyltrehalose trehalohydrolase: treZ (OH818_15415).

## Spirilloxanthin biosynthesis, bacteria, lycopene => spirilloxanthin (module M01039, partly present)
Step 1: Lycopene <=> 1-Hydroxy-1,2-dihydrolycopene. Lycopene + H2O <=> 1-Hydroxy-1,2-dihydrolycopene (R07519, EC 4.2.1.131). Catalysed by carotenoid 1,2-hydratase: OH818_18180.
Step 2: 1-Hydroxy-1,2-dihydrolycopene <=> 3,4-Dehydrorhodopin. 1-Hydroxy-1,2-dihydrolycopene + Acceptor <=> 3,4-Dehydrorhodopin + Reduced acceptor (R07520, EC 1.3.99.27). Catalysed by 1-hydroxycarotenoid 3,4-desaturase: crtI (OH818_18175).
Step 3: 3,4-Dehydrorhodopin <=> Anhydrorhodovibrin. Reaction R07521.
Step 4: Anhydrorhodovibrin <=> Rhodovibrin. Anhydrorhodovibrin + H2O <=> Rhodovibrin (R07522, EC 4.2.1.131). Catalysed by carotenoid 1,2-hydratase: OH818_18180.
Step 5: Rhodovibrin <=> Hydroxyspirilloxanthin (R07523, EC 1.3.99.27). Catalysed by 1-hydroxycarotenoid 3,4-desaturase: crtI.
Step 6: Hydroxyspirilloxanthin <=> Spirilloxanthin. Reaction R07524.

## Glyoxylate cycle (module M00012, partly present)
Step 1: Acetyl-CoA + Oxaloacetate <=> Citrate. Citrate + CoA <=> Acetyl-CoA + H2O + Oxaloacetate (R00351, EC 2.3.3.1). Catalysed by citrate synthase: OH818_09830.
Step 2: Citrate <=> cis-Aconitate. Reaction R01325.
Step 3: cis-Aconitate <=> Isocitrate. Reaction R01900.
Step 4: Isocitrate <=> Glyoxylate. Reaction R00479.
Step 5: Acetyl-CoA + Glyoxylate <=> (S)-Malate. (S)-Malate + CoA <=> Acetyl-CoA + H2O + Glyoxylate (R00472, EC 2.3.3.9). Catalysed by malate synthase: OH818_21885.
Step 6: (S)-Malate <=> Oxaloacetate. (S)-Malate + NAD+ <=> Oxaloacetate + NADH + H+ (R00342, EC 1.1.1.37). Catalysed by malate dehydrogenase: mdh (OH818_10940).

## Leucine biosynthesis, 2-oxoisovalerate => 2-oxoisocaproate (module M00432, partly present)
Step 1: 3-Methyl-2-oxobutanoic acid + Acetyl-CoA <=> alpha-Isopropylmalate. Reaction R01213.
Step 2: alpha-Isopropylmalate <=> (2R,3S)-3-Isopropylmalate. alpha-Isopropylmalate <=> 2-Isopropylmaleate + H2O (R03968, EC 4.2.1.33). Catalysed by 3-isopropylmalate/(R)-2-methylmalate dehydratase large subunit: leuC (OH818_14820), leuC (OH818_18355); 3-isopropylmalate/(R)-2-methylmalate dehydratase small subunit: leuD (OH818_03955), leuD (OH818_14815). Then: (2R,3S)-3-Isopropylmalate <=> 2-Isopropylmaleate + H2O (R04001, EC 4.2.1.33). Catalysed by 3-isopropylmalate/(R)-2-methylmalate dehydratase large subunit: leuC; 3-isopropylmalate/(R)-2-methylmalate dehydratase small subunit: leuD.
Step 3: (2R,3S)-3-Isopropylmalate => 4-Methyl-2-oxopentanoate. (2R,3S)-3-Isopropylmalate + NAD+ <=> (2S)-2-Isopropyl-3-oxosuccinate + NADH + H+ (R04426, EC 1.1.1.85). Catalysed by 3-isopropylmalate dehydrogenase: OH818_06330. Then: 4-Methyl-2-oxopentanoate + CO2 <=> (2S)-2-Isopropyl-3-oxosuccinate (R01652). Non-enzymatic.

## dTDP-L-Rha biosynthesis, Glc-1P => dTDP-L-Rha (module M00793, partly present)
Step 1: D-Glucose 1-phosphate <=> dTDP-glucose. Reaction R02328.
Step 2: dTDP-glucose <=> dTDP-4-oxo-6-deoxy-D-glucose. dTDP-glucose <=> dTDP-4-oxo-6-deoxy-D-glucose + H2O (R06513, EC 4.2.1.46). Catalysed by dTDP-glucose 4,6-dehydratase: rfbB (OH818_08255).
Step 3: dTDP-4-oxo-6-deoxy-D-glucose <=> dTDP-4-dehydro-beta-L-rhamnose (R06514, EC 5.1.3.13). Catalysed by dTDP-4-dehydrorhamnose 3,5-epimerase: rfbC (OH818_08260), rfbC (OH818_12645).
Step 4: dTDP-4-dehydro-beta-L-rhamnose <=> dTDP-L-rhamnose. dTDP-L-rhamnose + NADP+ <=> dTDP-4-dehydro-beta-L-rhamnose + NADPH + H+ (R02777, EC 1.1.1.133). Catalysed by dTDP-4-dehydrorhamnose reductase: rfbD (OH818_08250).

## C10-C20 isoprenoid biosynthesis, bacteria (module M00364, partly present)
Step 1: Dimethylallyl diphosphate + Isopentenyl diphosphate <=> Geranyl diphosphate. Dimethylallyl diphosphate + Isopentenyl diphosphate <=> Diphosphate + Geranyl diphosphate (R01658, EC 2.5.1.1). Catalysed by farnesyl diphosphate synthase: OH818_12590.
Step 2: Geranyl diphosphate + Isopentenyl diphosphate <=> trans,trans-Farnesyl diphosphate. Geranyl diphosphate + Isopentenyl diphosphate <=> Diphosphate + trans,trans-Farnesyl diphosphate (R02003, EC 2.5.1.10). Catalysed by farnesyl diphosphate synthase: OH818_12590.
Step 3: trans,trans-Farnesyl diphosphate + Isopentenyl diphosphate <=> Geranylgeranyl diphosphate. Reaction R02061.

## Further reactions
  Geranylgeranyl diphosphate <=> Prephytoene diphosphate. 2 Geranylgeranyl diphosphate <=> Diphosphate + Prephytoene diphosphate (R02065, EC 2.5.1.32). Catalysed by 15-cis-phytoene synthase: OH818_03680.
  Prephytoene diphosphate <=> 15-cis-Phytoene. Prephytoene diphosphate <=> Diphosphate + 15-cis-Phytoene (R04218, EC 2.5.1.32). Catalysed by 15-cis-phytoene synthase: OH818_03680.
  Acetyl-CoA <=> Acetoacetyl-CoA. 2 Acetyl-CoA <=> CoA + Acetoacetyl-CoA (R00238, EC 2.3.1.9). Catalysed by acetyl-CoA C-acetyltransferase: OH818_16290, OH818_20570.
  D-Ribulose 1,5-bisphosphate <=> 2-Phosphoglycolate + 3-Phospho-D-glycerate. D-Ribulose 1,5-bisphosphate + Oxygen <=> 3-Phospho-D-glycerate + 2-Phosphoglycolate (R03140, EC 4.1.1.39). Catalysed by ribulose-bisphosphate carboxylase large chain: OH818_23275.
  2-Phosphoglycolate <=> Glycolate. 2-Phosphoglycolate + H2O <=> Glycolate + Orthophosphate (R01334, EC 3.1.3.18). Catalysed by phosphoglycolate phosphatase: OH818_01380, OH818_27200.
  Glycolate + Oxygen <=> Glyoxylate + Hydrogen peroxide (R00475, EC 1.1.3.15). Catalysed by glycolate dehydrogenase FAD-binding subunit: glcE (OH818_02990).
  Glyoxylate + L-Glutamate <=> 2-Oxoglutarate + Glycine. Glycine + 2-Oxoglutarate <=> Glyoxylate + L-Glutamate (R00372, EC 2.6.1.44). Catalysed by alanine-glyoxylate transaminase / serine-glyoxylate transaminase / serine-pyruvate transaminase: OH818_16320, OH818_19195.
  Glycine <=> L-Serine. 5,10-Methylenetetrahydrofolate + Glycine + H2O <=> Tetrahydrofolate + L-Serine (R00945, EC 2.1.2.1). Catalysed by glycine hydroxymethyltransferase: OH818_05270.
  L-Serine + Glyoxylate <=> Hydroxypyruvate + Glycine (R00588, EC 2.6.1.45). Catalysed by alanine-glyoxylate transaminase / serine-glyoxylate transaminase / serine-pyruvate transaminase: OH818_16320, OH818_19195.
  Hydroxypyruvate <=> D-Glycerate. D-Glycerate + NAD+ <=> Hydroxypyruvate + NADH + H+ (R01388, EC 1.1.1.29, 1.1.1.81). Catalysed by glycerate dehydrogenase: OH818_15875; glyoxylate/hydroxypyruvate reductase: OH818_06950, OH818_24810, OH818_24860.
  Hydroxypyruvate <=> D-Glycerate. D-Glycerate + NADP+ <=> Hydroxypyruvate + NADPH + H+ (R01392, EC 1.1.1.79, 1.1.1.81). Catalysed by glyoxylate/hydroxypyruvate reductase: OH818_06950, OH818_24810, OH818_24860.
  Glycine <=> Ammonia. Glycine + Tetrahydrofolate + NAD+ <=> 5,10-Methylenetetrahydrofolate + Ammonia + CO2 + NADH + H+ (R01221, EC 1.4.1.27). Catalysed by dihydrolipoyl dehydrogenase: lpdA (OH818_04330); glycine cleavage system T protein (aminomethyltransferase): OH818_23800.
  GTP <=> 2,5-Diamino-6-(5-phospho-D-ribosylamino)pyrimidin-4(3H)-one. GTP + 4 H2O <=> Formate + 2,5-Diamino-6-(5-phospho-D-ribosylamino)pyrimidin-4(3H)-one + 2 Orthophosphate (R00425, EC 3.5.4.25). Catalysed by 3,4-dihydroxy 2-butanone 4-phosphate synthase / GTP cyclohydrolase II: ribB (OH818_21190).
  2,5-Diamino-6-(5-phospho-D-ribosylamino)pyrimidin-4(3H)-one <=> 5-Amino-6-(5'-phosphoribosylamino)uracil. 2,5-Diamino-6-(5-phospho-D-ribosylamino)pyrimidin-4(3H)-one + H2O <=> 5-Amino-6-(5'-phosphoribosylamino)uracil + Ammonia (R03459, EC 3.5.4.26). Catalysed by diaminohydroxyphosphoribosylaminopyrimidine deaminase / 5-amino-6-(5-phosphoribosylamino)uracil reductase: ribD (OH818_05260).
  5-Amino-6-(5'-phosphoribosylamino)uracil <=> 5-Amino-6-(5'-phospho-D-ribitylamino)uracil. 5-Amino-6-(5'-phospho-D-ribitylamino)uracil + NADP+ <=> 5-Amino-6-(5'-phosphoribosylamino)uracil + NADPH + H+ (R03458, EC 1.1.1.193). Catalysed by diaminohydroxyphosphoribosylaminopyrimidine deaminase / 5-amino-6-(5-phosphoribosylamino)uracil reductase: ribD.
  D-Ribulose 5-phosphate <=> L-3,4-Dihydroxybutan-2-one 4-phosphate. D-Ribulose 5-phosphate <=> L-3,4-Dihydroxybutan-2-one 4-phosphate + Formate (R07281, EC 4.1.99.12). Catalysed by 3,4-dihydroxy 2-butanone 4-phosphate synthase / GTP cyclohydrolase II: ribB.
  Riboflavin <=> FMN. ATP + Riboflavin <=> ADP + FMN (R00549, EC 2.7.1.26). Catalysed by riboflavin kinase / FMN adenylyltransferase: OH818_09535.
  FMN <=> FAD. ATP + FMN <=> Diphosphate + FAD (R00161, EC 2.7.7.2). Catalysed by riboflavin kinase / FMN adenylyltransferase: OH818_09535.
  Demethylmenaquinol <=> Menaquinol. Demethylmenaquinol + S-Adenosyl-L-methionine <=> Menaquinol + S-Adenosyl-L-homocysteine (R09736, EC 2.1.1.163). Catalysed by demethylmenaquinone methyltransferase / 2-methoxy-6-polyprenyl-1,4-benzoquinol methylase: ubiE (OH818_16210).
  4-Hydroxybenzoate + all-trans-Polyprenyl diphosphate <=> 4-Hydroxy-3-polyprenylbenzoate. all-trans-Polyprenyl diphosphate + 4-Hydroxybenzoate <=> 4-Hydroxy-3-polyprenylbenzoate + Diphosphate (R05000, EC 2.5.1.39). Catalysed by 4-hydroxybenzoate polyprenyltransferase: ubiA (OH818_16340).
  2-Polyprenyl-6-hydroxyphenol <=> 2-Polyprenyl-6-methoxyphenol. 2-Polyprenyl-6-hydroxyphenol + S-Adenosyl-L-methionine <=> 2-Polyprenyl-6-methoxyphenol + S-Adenosyl-L-homocysteine (R08769, EC 2.1.1.222). Catalysed by 2-polyprenyl-6-hydroxyphenyl methylase / 3-demethylubiquinone-9 3-methyltransferase: ubiG (OH818_11160).
  2-Methoxy-6-all-trans-polyprenyl-1,4-benzoquinol <=> 5-Methoxy-2-methyl-3-(all-trans-polyprenyl)benzene-1,4-diol. S-Adenosyl-L-methionine + 2-Methoxy-6-all-trans-polyprenyl-1,4-benzoquinol <=> S-Adenosyl-L-homocysteine + 5-Methoxy-2-methyl-3-(all-trans-polyprenyl)benzene-1,4-diol (R09737, EC 2.1.1.201). Catalysed by demethylmenaquinone methyltransferase / 2-methoxy-6-polyprenyl-1,4-benzoquinol methylase: ubiE.
  3-Demethylubiquinol <=> Ubiquinol. S-Adenosyl-L-methionine + 3-Demethylubiquinol <=> S-Adenosyl-L-homocysteine + Ubiquinol (R12657, EC 2.1.1.64). Catalysed by 2-polyprenyl-6-hydroxyphenyl methylase / 3-demethylubiquinone-9 3-methyltransferase: ubiG.
  D-Fructose 6-phosphate <=> D-Mannose 6-phosphate. D-Mannose 6-phosphate <=> D-Fructose 6-phosphate (R00772, EC 5.3.1.8). Catalysed by mannose-1-phosphate guanylyltransferase / mannose-6-phosphate isomerase: OH818_01280.
  D-Mannose 6-phosphate <=> D-Mannose 1-phosphate (R01818, EC 5.4.2.8). Catalysed by phosphomannomutase: OH818_01275.
  D-Mannose 1-phosphate <=> GDP-mannose. GTP + D-Mannose 1-phosphate <=> Diphosphate + GDP-mannose (R00885, EC 2.7.7.13). Catalysed by mannose-1-phosphate guanylyltransferase / mannose-6-phosphate isomerase: OH818_01280.
  L-Galactose <=> L-Galactono-1,4-lactone. L-Galactose + NAD+ <=> L-Galactono-1,4-lactone + NADH + H+ (R07675, EC 1.1.1.122). Catalysed by D-threo-aldose 1-dehydrogenase: OH818_18815.
  Glycine <=> 5-Aminolevulinate. Succinyl-CoA + Glycine <=> 5-Aminolevulinate + CoA + CO2 (R00830, EC 2.3.1.37). Catalysed by 5-aminolevulinate synthase: hemA (OH818_14015).
  Indoleglycerol phosphate <=> Indole. Indoleglycerol phosphate <=> Indole + D-Glyceraldehyde 3-phosphate (R02340, EC 4.2.1.20). Catalysed by tryptophan synthase alpha chain: trpA (OH818_09750).
  L-Methionine <=> S-Adenosyl-L-methionine. Orthophosphate + Diphosphate + S-Adenosyl-L-methionine <=> ATP + L-Methionine + H2O (R00177, EC 2.5.1.6). Catalysed by S-adenosylmethionine synthetase: metK (OH818_13075).
  Chorismate <=> Anthranilate. Chorismate + Ammonia <=> Anthranilate + Pyruvate + H2O (R00985, EC 4.1.3.27). Catalysed by anthranilate synthase: OH818_05195.
  Chorismate <=> Anthranilate. Chorismate + L-Glutamine <=> Anthranilate + Pyruvate + L-Glutamate (R00986, EC 4.1.3.27). Catalysed by anthranilate synthase: OH818_05195.
  Anthranilate <=> N-(5-Phospho-D-ribosyl)anthranilate. N-(5-Phospho-D-ribosyl)anthranilate + Diphosphate <=> Anthranilate + 5-Phospho-alpha-D-ribose 1-diphosphate (R01073, EC 2.4.2.18). Catalysed by anthranilate phosphoribosyltransferase: trpD (OH818_08330).
  N-(5-Phospho-D-ribosyl)anthranilate <=> 1-(2-Carboxyphenylamino)-1-deoxy-D-ribulose 5-phosphate (R03509, EC 5.3.1.24). Catalysed by phosphoribosylanthranilate isomerase: OH818_09775.
  Indoleglycerol phosphate <=> L-Tryptophan. L-Serine + Indoleglycerol phosphate <=> L-Tryptophan + D-Glyceraldehyde 3-phosphate + H2O (R02722, EC 4.2.1.20). Catalysed by tryptophan synthase alpha chain: trpA.
  gamma-Carotene <=> 1'-Hydroxy-gamma-carotene. gamma-Carotene + H2O <=> 1'-Hydroxy-gamma-carotene (R07516, EC 4.2.1.131). Catalysed by carotenoid 1,2-hydratase: OH818_18180.
  Phenylpyruvate <=> L-Phenylalanine. L-Phenylalanine + 2-Oxoglutarate <=> Phenylpyruvate + L-Glutamate (R00694, EC 2.6.1.1, 2.6.1.9). Catalysed by aspartate aminotransferase: OH818_02725; histidinol-phosphate aminotransferase: OH818_14060, hisC.
  L-Arogenate <=> L-Tyrosine. L-Arogenate + NAD+ <=> L-Tyrosine + CO2 + NADH + H+ (R00732, EC 1.3.1.43). Catalysed by cyclohexadieny/prephenate dehydrogenase: OH818_27790.
  3-Dehydroshikimate <=> 3,4-Dihydroxybenzoate. 3-Dehydroshikimate <=> 3,4-Dihydroxybenzoate + H2O (R01627, EC 4.2.1.118). Catalysed by 3-dehydroshikimate dehydratase: OH818_14520.
  L-Histidine => Hercynine. L-Histidine + 3 S-Adenosyl-L-methionine + H+ <=> Hercynine + 3 S-Adenosyl-L-homocysteine (R01169, EC 2.1.1.44). Catalysed by L-histidine Nalpha-methyltransferase: egtD (OH818_10550).
  trans,trans-Farnesyl diphosphate <=> di-trans,poly-cis-Undecaprenyl diphosphate. trans,trans-Farnesyl diphosphate + 8 Isopentenyl diphosphate <=> di-trans,poly-cis-Undecaprenyl diphosphate + 8 Diphosphate (R06447, EC 2.5.1.31). Catalysed by undecaprenyl diphosphate synthase: OH818_17230.
  trans,trans-Farnesyl diphosphate <=> all-trans-Octaprenyl diphosphate. trans,trans-Farnesyl diphosphate + 5 Isopentenyl diphosphate <=> all-trans-Octaprenyl diphosphate + 5 Diphosphate (R09248, EC 2.5.1.90). Catalysed by octaprenyl-diphosphate synthase: OH818_09045.
  Acyl-carrier protein + Malonyl-CoA <=> Malonyl-[acyl-carrier protein]. Malonyl-CoA + Acyl-carrier protein <=> CoA + Malonyl-[acyl-carrier protein] (R01626, EC 2.3.1.39). Catalysed by [acyl-carrier-protein] S-malonyltransferase: fabD (OH818_19565).
  Acetyl-CoA <=> Malonyl-CoA. ATP + Acetyl-CoA + HCO3- <=> ADP + Orthophosphate + Malonyl-CoA (R00742, EC 6.4.1.2). Catalysed by acetyl-CoA carboxylase, biotin carboxylase subunit: OH818_13825, accC (OH818_26560); acetyl-CoA carboxylase carboxyl transferase subunit alpha: OH818_08880; acetyl-CoA carboxylase carboxyl transferase subunit beta: accD (OH818_09745); acetyl-CoA carboxylase biotin carboxyl carrier protein: accB (OH818_26555).
  Acetaldehyde <=> Acetate. Acetaldehyde + NAD+ + H2O <=> Acetate + NADH + H+ (R00710, EC 1.2.1.3). Catalysed by aldehyde dehydrogenase (NAD+): OH818_06070, OH818_14595, OH818_24870; alcohol / (R,R)-butanediol / aldehyde dehydrogenase: OH818_00355.
  Acetate <=> Acetyl-CoA. ATP + Acetate + CoA <=> AMP + Diphosphate + Acetyl-CoA (R00235, EC 6.2.1.1). Catalysed by acetyl-CoA synthetase: OH818_08645.
  Malonyl-CoA <=> Dodecanoyl-[acyl-carrier protein]. Malonyl-CoA + Acetyl-CoA <=> Dodecanoyl-[acyl-carrier protein] (R11671). Catalysed by 3-oxoacyl-[acyl-carrier protein] reductase: OH818_13780, OH818_13785, OH818_14600, fabG (OH818_19570), OH818_23960; enoyl-[acyl-carrier protein] reductase I: fabI (OH818_20935); [acyl-carrier-protein] S-malonyltransferase: fabD.
  L-Aspartate <=> Oxaloacetate. L-Aspartate + 2-Oxoglutarate <=> Oxaloacetate + L-Glutamate (R00355, EC 2.6.1.1). Catalysed by aspartate aminotransferase: OH818_02725.
  Pyruvate <=> Phosphoenolpyruvate. ATP + Pyruvate <=> ADP + Phosphoenolpyruvate (R00200, EC 2.7.1.40). Catalysed by pyruvate kinase: pyk (OH818_27105).
  Pyruvate <=> Acetyl-CoA. Pyruvate + CoA + NAD+ <=> Acetyl-CoA + CO2 + NADH + H+ (R00209, EC 1.2.1.104). Catalysed by pyruvate dehydrogenase E1 component subunit beta: OH818_25850; dihydrolipoyl dehydrogenase: lpdA.
  Dopamine <=> 3,4-Dihydroxyphenylacetaldehyde. Dopamine + H2O + Oxygen <=> 3,4-Dihydroxyphenylacetaldehyde + Ammonia + Hydrogen peroxide (R04300, EC 1.4.3.21). Catalysed by primary-amine oxidase: OH818_08500.
  L-Tyrosine <=> 3-(4-Hydroxyphenyl)pyruvate. L-Tyrosine + 2-Oxoglutarate <=> 3-(4-Hydroxyphenyl)pyruvate + L-Glutamate (R00734, EC 2.6.1.1, 2.6.1.9). Catalysed by aspartate aminotransferase: OH818_02725; histidinol-phosphate aminotransferase: OH818_14060, hisC.
  Geranylgeranyl diphosphate <=> Phytyl diphosphate. Geranylgeranyl diphosphate + 3 H+ + 3 NADPH <=> Phytyl diphosphate + 3 NADP+ (R02063, EC 1.3.1.83). Catalysed by geranylgeranyl diphosphate/geranylgeranyl-bacteriochlorophyllide a reductase: OH818_05165.
  all-trans-Neurosporene <=> Chloroxanthin. all-trans-Neurosporene + H2O <=> Chloroxanthin (R07532, EC 4.2.1.131). Catalysed by carotenoid 1,2-hydratase: OH818_18180.
  Chloroxanthin <=> Demethylspheroidene (R07534, EC 1.3.99.27). Catalysed by 1-hydroxycarotenoid 3,4-desaturase: crtI.
  Spheroidene <=> Hydroxyspheroidene. Spheroidene + H2O <=> Hydroxyspheroidene (R07536, EC 4.2.1.131). Catalysed by carotenoid 1,2-hydratase: OH818_18180.
  Spheroidenone <=> Hydroxyspheroidenone. Spheroidenone + H2O <=> Hydroxyspheroidenone (R07539, EC 4.2.1.131). Catalysed by carotenoid 1,2-hydratase: OH818_18180.
